Ascorbate and aldarate metabolism in Pseudomonas fragi F1794
Subsystem of AGORA2 Pseudomonas fragi F1794, a genome-scale metabolic model of Pseudomonas fragi F1794, version 2.01. It holds 4 reactions and 3 genes.
Reactions are grouped by the subsystem they have in other AGORA2 strains.

1. galactarate dehydratase, EC 4.2.1.42
   D-Galactarate => 5-Dehydro-4-deoxy-D-glucarate + H2O  (cytoplasm)
   Genes: CJU80_RS12120

2. 5-Dehydro-4-deoxy-D-glucarate hydro-lyase (decarboxylating), irreversible
   5-Dehydro-4-deoxy-D-glucarate + H+ => 2,5-Dioxopentanoate + CO2 + H2O  (cytoplasm)
   Genes: CJU80_RS12110

3. glucarate dehydratase, EC 4.2.1.40
   D-glucarate(2-) => 5-Dehydro-4-deoxy-D-glucarate + H2O  (cytoplasm)
   Genes: CJU80_RS05270

4. D-glucarate hydro-lyase, EC 4.2.1.40
   D-glucarate(2-) => 2-Dehydro-3-deoxy-D-glucarate + H2O  (cytoplasm)
   Genes: CJU80_RS05270

Genes: CJU80_RS12110, CJU80_RS12120, CJU80_RS05270